One subsystem of Path2Models BMID000000140352, a genome-scale metabolic model of Dictyoglomus turgidum (strain Z-1310 / DSM 6724): 5 reactions and 4 genes.
The model assigns no subsystems; reactions are grouped by the KEGG pathway of their KEGG reaction, so a group may be only a fragment of its pathway. Arrows are two-way because the pipeline did not curate directions.

1. 4-Nitrophenyl phosphate phosphohydrolase, EC 3.1.3.1, 3.1.3.2, 3.1.3.41
   H2O + 4-nitrophenyl phosphate <=> H(+) + 4-nitrophenolate + phosphate  (intracellular)
   Genes: Dtur_0524 or Dtur_1215

2. R05548, EC 3.1.8.1
   H2O + paraoxon <=> 2 H(+) + diethylphosphate + 4-nitrophenolate  (intracellular)
   Genes: MetaCyc_GH4F_1705_MONOMER

3. R05486
   H2O + diethylthiophosphate <=> H(+) + diethylphosphate + hydrogen sulfide  (intracellular)

4. R05421, EC 3.1.8.1
   H2O + parathion <=> 2 H(+) + diethylthiophosphate + 4-nitrophenolate  (intracellular)
   Genes: MetaCyc_GH4F_1705_MONOMER

5. Benzoyl phosphate phosphohydrolase, EC 3.6.1.7
   H2O + Benzoyl phosphate <=> 2 H(+) + benzoate + phosphate  (intracellular)
   Genes: Dtur_1396

Genes: Dtur_0524, Dtur_1215, Dtur_1396, MetaCyc_GH4F_1705_MONOMER

Subsystem: Aminobenzoate degradation